One subsystem of blankName (saracardoso/Metabolic_Models), a genome-scale metabolic model of Homo sapiens: 38 reactions and 31 genes.

- H2O + 2 NAD+ + UDP-glucose → 3 H+ + 2 NADH + UDP-glucuronate in the cytosol. MAR04122 (EC 1.1.1.22), encoded by UGDH. PMID 9737970, 9850599. KEGG R00286; MetaNetX MNXR105063.
- H2O + trehalose → 2 glucose in the extracellular. MAR04837 (EC 3.2.1.28), encoded by TREH or PGGHG. PMID 5125320, 8222277, 8773341, 9427547. KEGG R00010; MetaNetX MNXR95163. Closed in the default model.
- UDP-glucose → H+ + UDP + glycogen in the cytosol. MAR09727 (EC 2.4.1.11), encoded by GYS1 or GYS2 or PPP1R3C or PPP1R3B. Closed in the default model.
- H2O + maltodecaose → fructose + maltononaose in the cytosol. MAR08568 (EC 3.2.1.1), encoded by LYZL1 or AMY1B or AMY1C or AMY1A or AMY2B or AMY2A. MetaNetX MNXR103496. Closed in the default model.
- 2 H2O + maltononaose → 2 fructose + maltoheptaose in the cytosol. MAR08570 (EC 3.2.1.1), encoded by LYZL1 or AMY1B or AMY1C or AMY1A or AMY2B or AMY2A. MetaNetX MNXR158862. Closed in the default model.
- H2O + maltoheptaose → fructose + maltohexaose in the cytosol. MAR08572 (EC 3.2.1.1), encoded by LYZL1 or AMY1B or AMY1C or AMY1A or AMY2B or AMY2A. MetaNetX MNXR103495. Closed in the default model.
- H2O + maltohexaose → fructose + maltopentaose in the cytosol. MAR08574 (EC 3.2.1.1), encoded by LYZL1 or AMY1B or AMY1C or AMY1A or AMY2B or AMY2A. MetaNetX MNXR103491. Closed in the default model.
- H2O + maltopentaose → fructose + maltotetraose in the cytosol. MAR08576 (EC 3.2.1.1), encoded by LYZL1 or AMY1B or AMY1C or AMY1A or AMY2B or AMY2A. MetaNetX MNXR103488. Closed in the default model.
- H2O + maltotetraose → fructose + maltotriose in the cytosol. MAR08578 (EC 3.2.1.1), encoded by LYZL1 or AMY1B or AMY1C or AMY1A or AMY2B or AMY2A. MetaNetX MNXR103479.
- H2O + maltotriose → glucose + maltose in the cytosol. MAR08591 (EC 3.2.1.20), encoded by GANC or MGAM. MetaNetX MNXR101619. Closed in the default model.
- H2O + maltose → 2 fructose in the cytosol. MAR08582 (EC 3.2.1.1), encoded by LYZL1 or AMY1B or AMY1C or AMY1A or AMY2B or AMY2A. Closed in the default model.
- H2O + maltose → 2 glucose in the cytosol. MAR08587 (EC 3.2.1.20), encoded by GANC or MGAM. KEGG R00028; MetaNetX MNXR101350. Closed in the default model.
- H2O + maltotriose → fructose + maltose in the cytosol. MAR08580 (EC 3.2.1.1), encoded by LYZL1 or AMY1B or AMY1C or AMY1A or AMY2B or AMY2A. Closed in the default model.
- H2O + maltodecaose → glucose + maltononaose in the extracellular. MAR08569 (EC 3.2.1.1), encoded by LYZL1 or AMY1B or AMY1C or AMY1A or AMY2B or AMY2A. MetaNetX MNXR103497. Closed in the default model.
- 2 H2O + maltononaose → 2 glucose + maltoheptaose in the extracellular. MAR08571 (EC 3.2.1.1), encoded by LYZL1 or AMY1B or AMY1C or AMY1A or AMY2B or AMY2A. MetaNetX MNXR158863. Closed in the default model.
- H2O + maltoheptaose → glucose + maltohexaose in the extracellular. MAR08573 (EC 3.2.1.1), encoded by LYZL1 or AMY1B or AMY1C or AMY1A or AMY2B or AMY2A. MetaNetX MNXR145626. Closed in the default model.
- H2O + maltohexaose → glucose + maltopentaose in the extracellular. MAR08575 (EC 3.2.1.1), encoded by LYZL1 or AMY1B or AMY1C or AMY1A or AMY2B or AMY2A. MetaNetX MNXR101622. Closed in the default model.
- H2O + maltopentaose → glucose + maltotetraose in the extracellular. MAR08577 (EC 3.2.1.1), encoded by LYZL1 or AMY1B or AMY1C or AMY1A or AMY2B or AMY2A. MetaNetX MNXR101621. Closed in the default model.
- H2O + maltotetraose → glucose + maltotriose in the extracellular. MAR08579 (EC 3.2.1.1), encoded by LYZL1 or AMY1B or AMY1C or AMY1A or AMY2B or AMY2A. MetaNetX MNXR101620. Closed in the default model.
- H2O + maltotriose → glucose + maltose in the extracellular. MAR08581 (EC 3.2.1.1), encoded by LYZL1 or AMY1B or AMY1C or AMY1A or AMY2B or AMY2A. Closed in the default model.
- H2O + maltose → 2 glucose in the extracellular. MAR03989 (EC 3.2.1.20), encoded by CAPN3 or GAA or GANC or MGAM. PMID 1885588, 2141837, 3128290, 6362728, 7358666. KEGG R00028; MetaNetX MNXR101350.
- H2O + maltotriose → glucose + maltose in the lysosome. MAR08592 (EC 3.2.1.20), encoded by GAA. MetaNetX MNXR101619.
- H2O + maltose → 2 glucose in the lysosome. MAR08589 (EC 3.2.1.20), encoded by GAA. KEGG R00028; MetaNetX MNXR101350.
- 8 H2O + starch structure 1 → 8 glucose + starch structure 2 in the extracellular. MAR08583 (EC 3.2.1.3), encoded by MGAM. KEGG R01790; MetaNetX MNXR107171, MNXR95832. Closed in the default model.
- H2O + starch structure 2 → glucose + maltose in the extracellular. MAR08584 (EC 3.2.1.10), encoded by SI. MetaNetX MNXR102084. Closed in the default model.
- 8 H2O + glycogenin G4G7 → 8 glucose + Glycogen, Structure 4 (Glycogenin-1,6-{2[1,4-Glc], [1,4-Glc]}) in the extracellular. Alpha-Amylase, Extracellular (Glygn2 -> Glygn4) (EC 3.2.1.1), encoded by (SLC7A9 and SLC3A1) or SLC3A2 or AMY1B or AMY1C or AMY1A or AMY2B or AMY2A. MetaNetX MNXR95833. Closed in the default model.
- H2O + Glycogen, Structure 4 (Glycogenin-1,6-{2[1,4-Glc], [1,4-Glc]}) → glucose + Glycogen, Structure 5 (Glycogenin-2[1,4-Glc]) in the extracellular. Oligo-1, 6-Glucosidase (Glygn4 -> Glygn5), Extracellular (EC 3.2.1.10), encoded by SI. MetaNetX MNXR102083. Closed in the default model.
- H2O + trehalose → 2 glucose in the cytosol. Alpha, Alpha-Trehalase (EC 3.2.1.28), encoded by TREH or PGGHG. MetaNetX MNXR95163. Closed in the default model.
- H2O + UDP-glucose → 2 H+ + UMP + glucose-1-phosphate in the extracellular. UDPglucose Pyrophosphohydrolase (EC 3.6.1.45), encoded by ENPP3 or ENPP1. PMID 11579996, 11946484, 12429023, 12846830, 1315502, 2822037, 2848456, 3001038, 4403504, 7532398, 7860751, 8001561. MetaNetX MNXR105070.
- glycogenin + 8 UDP-glucose → glycogenin G8 + 8 H+ + 8 UDP in the cytosol. MAR05395 (EC 2.4.1.186), encoded by GYG2 or GYG1. PMID 12133002, 4475632, 5810070. KEGG R03681.
- glycogenin G8 + 3 UDP-glucose → glycogenin G11 + 3 H+ + 3 UDP in the cytosol. MAR05396 (EC 2.4.1.11), encoded by GYG2 or GYS1 or GYS2 or GYG1. PMID 12133002, 4475632, 5810070. MetaNetX MNXR100244.
- glycogenin G11 → glycogenin G4G7 in the cytosol. MAR05397 (EC 2.4.1.18), encoded by GBE1. PMID 12133002, 4475632, 5810070. MetaNetX MNXR100154.
- glycogenin G4G7 + 3 Pi → 3 glucose-1-phosphate + glycogenin G4G4 in the cytosol. MAR05398 (EC 2.4.1.1), encoded by PYGM or PYGL or PYGB. PMID 12133002, 4475632, 5810070. MetaNetX MNXR100265.
- 1,3-bisphospho-D-glycerate + glucose-1-phosphate → 3-phospho-D-glycerate + glucose-1,6-bisphosphate in the cytosol. MAR08585 (EC 2.7.1.106), encoded by PGM2L1. Rhea 16770, 16769; KEGG R01660; MetaNetX MNXR107111.
- glycogenin G4G4 → glycogenin G7G1 in the cytosol. MAR05399 (EC 2.4.1.25), encoded by AGL. PMID 12133002, 4475632, 5810070. MetaNetX MNXR105467.
- glycogenin G7G1 + H2O → glucose + glycogenin G7 in the cytosol. MAR05400 (EC 3.2.1.33), encoded by AGL. PMID 12133002, 4475632, 5810070. MetaNetX MNXR105468.
- glycogenin G7 + 7 Pi → 7 glucose-1-phosphate + glycogenin in the cytosol. MAR05401 (EC 2.4.1.1), encoded by PYGM or PYGL or PYGB. PMID 12133002, 4475632, 5810070.
- glycogenin G4G4 + H2O → glucose + glycogenin G7 in the cytosol. Glycogen Debranching Enzyme (EC 3.2.1.33), encoded by AGL. PMID 1374391. MetaNetX MNXR100242.

Genes: CAPN3, GAA, GANC, MGAM, UGDH, TREH, PGGHG, GYG2, GYG1, GYS1, GYS2, PPP1R3C, PPP1R3B, GBE1, PYGM, PYGL, PYGB, AGL, LYZL1, AMY1B, AMY1C, AMY1A, AMY2B, AMY2A, SI, PGM2L1, SLC7A9, SLC3A1, SLC3A2, ENPP3, ENPP1

Subsystem: Starch and sucrose metabolism